Pathway: Sulfur cycle - Amycolatopsis sp. AA4
KEGG pathway amyc01320
Organism: Amycolatopsis sp. AA4 (Prokaryotes > Bacteria > Actinomycetota > Amycolatopsis)
Genes are placed on KEGG's reference pathway by orthology. The organism may not use every step.
Class: Pathway map

Sulfur is one of the six most common chemical elements CHNOPS that constitute living organisms. This map shows a biogeochemical cycle of sulfur compounds and how different microorganisms are responsible for chemical transformations under different environments including atmospheric, hydrospheric and lithospheric environments. Details of chemical reactions and responsible enzymes are shown in map00920 for Sulfur metabolism. Here chemical transformations are represented by KEGG modules, including sulfur reduction from elemental sulfur to hydrogen sulfide by sulfur-reducing bacteria and archaea, sulfide oxidation from hydrogen sulfide to elemental sulfur by sulfur-oxidizing phototrophs, sulfur oxidataion from thiosulfate to sulfate by sulfur-oxidizing chemotrophs, dissimilatory sulfate reduction by sulfate-reducing bacteria and archaea, and assimilatory sulfate reduction by both prokaryotes and eukaryotes excluding animals.

Assimilatory sulfate reduction, sulfate => H2S (module M00176, complete in this genome):
1. Sulfate => Adenylyl sulfate. ATP + Sulfate <=> Diphosphate + Adenylyl sulfate (R00529, EC 2.7.7.4). Catalysed by bifunctional enzyme CysN/CysC: cysC (CU254_20760); sulfate adenylyltransferase subunit 1: CU254_26640; sulfate adenylyltransferase subunit 2: CU254_20765, CU254_26635.
2. Adenylyl sulfate => 3'-Phosphoadenylyl sulfate. ATP + Adenylyl sulfate <=> ADP + 3'-Phosphoadenylyl sulfate (R00509, EC 2.7.1.25). Catalysed by bifunctional enzyme CysN/CysC: cysC.
3. 3'-Phosphoadenylyl sulfate => Sulfite. Thioredoxin + 3'-Phosphoadenylyl sulfate <=> Thioredoxin disulfide + Sulfite + Adenosine 3',5'-bisphosphate (R02021, EC 1.8.4.8). Catalysed by phosphoadenosine phosphosulfate reductase: CU254_26630.
4. Sulfite => Hydrogen sulfide. Hydrogen sulfide + 6 Oxidized ferredoxin + 3 H2O <=> Sulfite + 6 Reduced ferredoxin + 6 H+ (R00859, EC 1.8.7.1). Catalysed by sulfite reductase (ferredoxin): CU254_26625.

Further reactions:
  Hydrogen sulfide => L-Cysteine. O-Acetyl-L-serine + Hydrogen sulfide <=> L-Cysteine + Acetate (R00897, EC 2.5.1.47). Catalysed by cysteine synthase: CU254_01260, cysK (CU254_13205).

Modules complete in this genome:
  Assimilatory sulfate reduction, sulfate => H2S (M00176)
